Pantothenate and CoA biosynthesis - Rhodococcus sp. ZPP
KEGG pathway rhzp00770
Organism: Rhodococcus sp. ZPP (Prokaryotes > Bacteria > Actinomycetota > Rhodococcus)
Genes are placed on KEGG's reference pathway by orthology. The organism may not use every step.
Only part of this genome's gene assignments is listed here.
Class: Metabolism > Metabolism of cofactors and vitamins

Reactions
  3-Methyl-2-oxobutanoic acid => 2-Dehydropantoate. 5,10-Methylenetetrahydrofolate + 3-Methyl-2-oxobutanoic acid + H2O <=> Tetrahydrofolate + 2-Dehydropantoate (R01226, EC 2.1.2.11). Catalysed by 3-methyl-2-oxobutanoate hydroxymethyltransferase: panB (HYG77_03475).
  Pantetheine 4'-phosphate <=> Dephospho-CoA. ATP + Pantetheine 4'-phosphate <=> Diphosphate + Dephospho-CoA (R03035, EC 2.7.7.3). Catalysed by pantetheine-phosphate adenylyltransferase: coaD (HYG77_28895).
  3-Aminopropanal => beta-Alanine. 3-Aminopropanal + NAD+ + H2O <=> beta-Alanine + NADH + H+ (R00904, EC 1.2.1.3). Catalysed by aldehyde dehydrogenase (NAD+): HYG77_20775.
  Pyruvate => (S)-2-Acetolactate. (S)-2-Acetolactate + CO2 <=> 2 Pyruvate (R00226, EC 2.2.1.6). Catalysed by acetolactate synthase I/III small subunit: ilvN (HYG77_28735).
  (S)-2-Acetolactate => (R)-2,3-Dihydroxy-3-methylbutanoate. (R)-2,3-Dihydroxy-3-methylbutanoate + NADP+ <=> (S)-2-Acetolactate + NADPH + H+ (R04439, EC 1.1.1.86). Catalysed by ketol-acid reductoisomerase: ilvC (HYG77_28740).
  (R)-2,3-Dihydroxy-3-methylbutanoate => 3-Methyl-2-oxobutanoic acid. (R)-2,3-Dihydroxy-3-methylbutanoate <=> 3-Methyl-2-oxobutanoic acid + H2O (R04441, EC 4.2.1.9). Catalysed by dihydroxy-acid dehydratase: ilvD (HYG77_20285), ilvD (HYG77_28720).

Modules complete in this genome
  Coenzyme A biosynthesis, pantothenate => CoA (M00120)
